Fatty Acid Degradation in Adlercreutzia mucosicola
Subsystem of 580026.0 (lanl/friendlyNets), a genome-scale metabolic model of Adlercreutzia mucosicola. It holds 10 reactions and 9 genes.
The model file names no subsystems; reactions are grouped by the subsystem or pathway that their identifiers have in BiGG, VMH, KEGG or MetaCyc, so a group may be only a fragment of its pathway.

1. Octanoyl-CoA:oxygen 2-oxidoreductase (rxn02679_c0), EC 1.3.3.6, 1.3.99.-, 1.3.99.13
   FAD + Octanoyl-CoA + H+ ⇌ FADH2 + (2E)-Octenoyl-CoA  (cytosol)
   Genes: WP_028026414.1 or WP_028026406.1 or WP_028027057.1 or WP_028027054.1 or WP_028026726.1

2. (S)-3-Hydroxybutanoyl-CoA:NAD+ oxidoreductase (rxn01451_c0), EC 1.1.1.211, 1.1.1.35
   (S)-3-Hydroxybutyryl-CoA + NAD ⇌ Acetoacetyl-CoA + NADH + H+  (cytosol)
   Genes: WP_028027062.1 or WP_028026412.1 or WP_051190988.1

3. Lauroyl-CoA:(acceptor) 2,3-oxidoreductase (rxn02720_c0), EC 1.3.3.6, 1.3.99.-, 1.3.99.13
   Lauroyl-CoA + FAD + H+ ⇌ (2E)-Dodecenoyl-CoA + FADH2  (cytosol)
   Genes: WP_028026414.1 or WP_028026406.1 or WP_028027057.1 or WP_028027054.1 or WP_028026726.1

4. Decanoyl-CoA:(acceptor) 2,3-oxidoreductase (rxn03253_c0), EC 1.3.3.6, 1.3.99.-, 1.3.99.13
   Decanoyl-CoA + FAD + H+ ⇌ FADH2 + (2E)-Decenoyl-CoA  (cytosol)
   Genes: WP_028026414.1 or WP_028026406.1 or WP_028027057.1 or WP_028027054.1 or WP_028026726.1

5. Glutaryl-CoA:(acceptor) 2,3-oxidoreductase (decarboxylating) (rxn01802_c0), EC 1.3.99.7
   Glutaryl-CoA + FAD + H+ → Crotonyl-CoA + CO2 + FADH2  (cytosol)
   Genes: WP_028026406.1 or WP_028027057.1 or WP_028027054.1 or WP_028026726.1

6. Butanoyl-CoA:oxygen 2-oxidoreductase (rxn00872_c0), EC 1.3.3.6, 1.3.8.1, 1.3.99.-
   Crotonyl-CoA + FADH2 → Butyryl-CoA + FAD + H+  (cytosol)
   Genes: WP_028026414.1 or WP_028026897.1 or WP_028026406.1 or WP_028027057.1 or WP_028027054.1 or WP_028026726.1

7. (S)-3-Hydroxybutanoyl-CoA hydro-lyase (rxn02167_c0), EC 4.2.1.-, 4.2.1.17, 4.2.1.55
   (S)-3-Hydroxybutyryl-CoA ⇌ H2O + Crotonyl-CoA  (cytosol)
   Genes: WP_028027062.1 or WP_028026412.1 or WP_051190988.1

8. Tetradecanoyl-CoA:(acceptor) 2,3-oxidoreductase (rxn02803_c0), EC 1.3.3.6, 1.3.99.-, 1.3.99.13
   Myristoyl-CoA + FAD + H+ ⇌ (2E)-Tetradecenoyl-CoA + FADH2  (cytosol)
   Genes: WP_028026406.1 or WP_028027057.1 or WP_028027054.1 or WP_028026726.1

9. Palmitoyl-CoA:oxygen 2-oxidoreductase (rxn00946_c0), EC 1.3.3.6, 1.3.8.9, 1.3.99.-
   FAD + H+ + Palmitoyl-CoA ⇌ FADH2 + (2E)-Hexadecenoyl-CoA  (cytosol)
   Genes: WP_028026414.1 or WP_028026406.1 or WP_028027057.1 or WP_028027054.1 or WP_028026726.1

10. Hexanoyl-CoA:(acceptor) 2,3-oxidoreductase (rxn03251_c0), EC 1.3.3.6, 1.3.8.1, 1.3.99.-
   Hexanoyl-CoA + FAD + H+ ⇌ (2E)-Hexenoyl-CoA + FADH2  (cytosol)
   Genes: WP_028026414.1 or WP_028026406.1 or WP_028027057.1 or WP_028027054.1 or WP_028026726.1

Genes: WP_028026414.1, WP_028026406.1, WP_028027057.1, WP_028027054.1, WP_028026726.1, WP_028027062.1, WP_028026412.1, WP_051190988.1, WP_028026897.1